One subsystem of modelPP_Humantransferin (edkerk/pcSecYeastSpecies), a genome-scale metabolic model of Komagataella phaffii GS115: 5 reactions.
The model file names no subsystems; reactions are grouped by the subsystem or pathway that their identifiers have in BiGG, VMH, KEGG or MetaCyc, so a group may be only a fragment of its pathway.

reaction | equation | compartment | EC | gene rule | PMID
fructose-1-phosphate kinase | ATP + D-Fructose 1-phosphate => H+ + ADP + D-Fructose 1,6-bisphosphate | cytoplasm | 2.7.1.56 | - | -
alpha,alpha-trehalase (vacuolar) | H2O + Trehalose => 2 D-Glucose | vacuole | 3.2.1.28 | - | -
alcohol dehydrogenase (glycerol) | NAD+ + Glycerol <=> H+ + NADH + D-Glyceraldehyde | cytoplasm | 1.1.1.21, 1.1.1.72 | - | -
Cytidine hydrolase | H2O + Cytidine => Cytosine + D-Ribose | cytoplasm | 3.2.2.3, 3.2.2.8 | - | -
Ribulose 5-phosphatase | H2O + D-Ribulose 5-phosphate => Phosphate + D-ribulose | cytoplasm | - | - | -

Subsystem: Alternate Carbon Metabolism